One subsystem of Path2Models BMID000000140575, a genome-scale metabolic model of Cryptobacterium curtum (strain ATCC 700683 / DSM 15641 / 12-3): 13 reactions and 19 genes.
The model assigns no subsystems; reactions are grouped by the KEGG pathway of their KEGG reaction, so a group may be only a fragment of its pathway. Arrows are two-way because the pipeline did not curate directions.

reaction | equation | compartment | EC | gene rule | PMID
sn-Glycerol-3-phosphate:NAD+ 2-oxidoreductase | H(+) + NADH(2-) + glycerone phosphate ⇌ sn-glycerol 3-phosphate(2-) + NAD(+) | intracellular | 1.1.1.261, 1.1.1.8, 1.1.1.94 | Ccur_06910 | -
acyl-CoA:sn-glycerol-3-phosphate 1-O-acyltransferase | CoA + 1-acyl-sn-glycerol 3-phosphate ⇌ acyl-CoA + sn-glycerol 3-phosphate(2-) | intracellular | 2.3.1.15 | Ccur_05670 or Ccur_06900 or MetaCyc_GH4Z_692_MONOMER | -
acyl-CoA:1-acyl-sn-glycerol-3-phosphate 2-O-acyltransferase | a 1,2-diacylglycerol-3-phosphate + CoA ⇌ 1-acyl-sn-glycerol 3-phosphate + acyl-CoA | intracellular | 2.3.1.51 | Ccur_06860 or MetaCyc_GH4Z_688_MONOMER | -
sn-Glycerol-3-phosphate:NADP+ 2-oxidoreductase | H(+) + NADPH + glycerone phosphate ⇌ NADP(+) + sn-glycerol 3-phosphate(2-) | intracellular | 1.1.1.261, 1.1.1.94 | Ccur_06910 or MetaCyc_GH4Z_693_MONOMER | -
CDP-diacylglycerol:sn-glycerol-3-phosphate 3-phosphatidyltransferase | H(+) + CMP + 3-(3-sn-phosphatidyl)-sn-glycerol 1-phosphate ⇌ a CDP-diacylglycerol + sn-glycerol 3-phosphate(2-) | intracellular | 2.7.8.5 | Ccur_07280 or MetaCyc_GH4Z_730_MONOMER or MetaCyc_GH4Z_751_MONOMER | -
CTP:phosphatidate cytidyltransferase | H(+) + diphosphate(3-) + a CDP-diacylglycerol ⇌ H(+) + a 1,2-diacylglycerol-3-phosphate + CTP(3-) | intracellular | 2.7.7.41 | Ccur_10900 or MetaCyc_GH4Z_1093_MONOMER | -
ATP:1,2-diacylglycerol 3-phosphotransferase | H(+) + a 1,2-diacylglycerol-3-phosphate + ADP ⇌ ATP + 1,2-diacyl-sn-glycerol | intracellular | 2.7.1.107 | Ccur_07640 or MetaCyc_GH4Z_766_MONOMER | -
1,2-diacyl-sn-glycerol 3-phosphate phosphohydrolase | 1,2-diacyl-sn-glycerol + phosphate ⇌ a 1,2-diacylglycerol-3-phosphate + H2O | intracellular | 3.1.3.4, 3.1.3.81 | Ccur_07640 | -
CTP:1,2-diacyl-sn-glycerol 3-phosphotransferase | H(+) + a 1,2-diacylglycerol-3-phosphate + CDP ⇌ 1,2-diacyl-sn-glycerol + CTP(3-) | intracellular | 2.7.1.174 | Ccur_07640 | -
CTP:choline-phosphate cytidylyltransferase | H(+) + choline phosphate + CTP(3-) ⇌ H(+) + diphosphate(3-) + CDP-choline(1-) | intracellular | 2.7.7.15 | Ccur_05830 or MetaCyc_GH4Z_581_MONOMER or MetaCyc_GH4Z_834_MONOMER | -
CTP:sn-glycerol-3-phosphate cytidylyltransferase | H(+) + diphosphate(3-) + CDP-glycerol(2-) ⇌ H(+) + CTP(3-) + sn-glycerol 3-phosphate(2-) | intracellular | 2.7.7.39 | MetaCyc_GH4Z_585_MONOMER | -
Phosphatidylglycerophosphate phosphohydrolase | H2O + 3-(3-sn-phosphatidyl)-sn-glycerol 1-phosphate ⇌ sn-glycerol 3-phosphate(2-) + phosphate | intracellular | 3.1.3.27 | - | -
R02744 | H2O + 2-acylglycerophosphocholine ⇌ H(+) + L-alpha-glycerophosphocholine + fatty acid anion | intracellular | 3.1.1.5 | MetaCyc_GH4Z_1219_MONOMER | -

Genes: Ccur_06860, MetaCyc_GH4Z_688_MONOMER, Ccur_05670, Ccur_06900, MetaCyc_GH4Z_692_MONOMER, Ccur_07640, MetaCyc_GH4Z_766_MONOMER, Ccur_05830, MetaCyc_GH4Z_581_MONOMER, MetaCyc_GH4Z_834_MONOMER, Ccur_06910, MetaCyc_GH4Z_693_MONOMER, Ccur_10900, MetaCyc_GH4Z_1093_MONOMER, Ccur_07280, MetaCyc_GH4Z_730_MONOMER, MetaCyc_GH4Z_751_MONOMER, MetaCyc_GH4Z_585_MONOMER, MetaCyc_GH4Z_1219_MONOMER

Subsystem: Glycerophospholipid metabolism